Isoleucine degradation in Shewanella frigidimarina NCIMB 400
Subsystem of Shewanella_frigidimarina_NCIMB_400_SEED_model (yw595/SEED), a genome-scale metabolic model of Shewanella frigidimarina NCIMB 400. It holds 8 reactions and 14 genes.

- 2-Oxoglutarate + L-Isoleucine <-> L-Glutamate + 3MOP in the cytosol. L-Isoleucine:2-oxoglutarate aminotransferase (EC 2.6.1.42), encoded by peg.433.
- TPP + H+ + 3MOP -> CO2 + 2-Methyl-1-hydroxybutyl-TPP in the cytosol. rxn07434 (EC 1.2.4.4), encoded by peg.2020 and peg.2021.
- Lipoamide + 2-Methyl-1-hydroxybutyl-TPP <-> TPP + S-(2-Methylbutanoyl)-dihydrolipoamide-E in the cytosol. rxn07435 (EC 1.2.4.4), encoded by peg.2020 and peg.2021.
- Dihydrolipoamide + 2-Methylbutyryl-CoA <-> CoA + S-(2-Methylbutanoyl)-dihydrolipoamide-E in the cytosol. (S)-2-methylbutanoyl-CoA:enzyme N6-(dihydrolipoyl)lysine (EC 2.3.1.168), encoded by peg.2022.
- NAD + 2-methyl-3-hydroxy-butyryl-CoA <-> NADH + H+ + 2-Methylacetoacetyl-CoA in the cytosol. (2S,3S)-3-hydroxy-2-methylbutanoyl-CoA:NAD+ oxidoreductase (EC 1.1.1.35), encoded by (peg.13 and peg.1396) or (peg.1396 and peg.2784).
- Acetyl-CoA + Propionyl-CoA <-> CoA + 2-Methylacetoacetyl-CoA in the cytosol. Propanoyl-CoA:acetyl-CoA C-acyltransferase (EC 2.3.1.16), encoded by (peg.12) or (peg.1393) or (peg.2147) or (peg.2785).
- 2-methyl-3-hydroxy-butyryl-CoA <-> H2O + Tiglyl-CoA in the cytosol. (2S,3S)-3-Hydroxy-2-methylbutanoyl-CoA hydro-liase (EC 4.2.1.17), encoded by (peg.13) or (peg.1396) or (peg.2784) or (peg.3459) or (peg.3640).
- FAD + 2-Methylbutyryl-CoA <-> FADH2 + Tiglyl-CoA in the cytosol. (S)-2-methylbutanoyl-CoA:acceptor 2,3-oxidoreductase (EC 1.3.99.3), encoded by peg.1395.